AGORA2 Enterococcus faecium UAA724: Inositol phosphate metabolism
Organism: Enterococcus faecium UAA724
3 reactions and 1 gene.

reaction | equation | compartment | EC | gene rule | PMID
MI1PP: Myo-Inositol 1-Phosphatase | Water + 1D-myo-inositol 1-phosphate(2-) -> myo-inositol + hydrogenphosphate | cytosol | 3.1.3.25 | SKI_RS10295 | -
MI3PP: Myo-Inositol 3-Phosphatase | Water + 1D-myo-inositol 3-phosphate(2-) -> myo-inositol + hydrogenphosphate | cytosol | 3.1.3.25 | SKI_RS10295 | -
MI4PP: Myo-Inositol 4-Phosphatase | Water + 1D-myo-inositol 4-phosphate(2-) -> myo-inositol + hydrogenphosphate | cytosol | 3.1.3.25 | SKI_RS10295 | -